EMBL GEMs Streptococcus parauberis KCTC 11537: Pyrimidine metabolism
Organism: Streptococcus parauberis KCTC 11537
4 reactions and 3 genes.
The model file names no subsystems; reactions are grouped by the subsystem or pathway that their identifiers have in BiGG, VMH, KEGG or MetaCyc, so a group may be only a fragment of its pathway.

1. DCMP deaminase (DCMPDA), EC 3.5.4.12
   DCMP + H+ + H2O ⇌ DUMP + Ammonium  (cytosol)
   Genes: WP_003105453.1

2. Pyrimidine-nucleoside phosphorylase (cytosine) (PYNP1), EC 2.4.2.2
   Cytosine + Alpha-D-Ribose 1-phosphate → Cytidine + Phosphate  (cytosol)
   Genes: WP_003102832.1

3. ITP:cytidine 5'-phosphotransferase (ITCY), EC 2.7.1.48
   Cytidine + ITP → CMP + H+ + IDP  (cytosol)
   Genes: WP_003104936.1

4. Uridine kinase (ITP:Uridine) (URIK3), EC 2.7.1.48
   ITP + Uridine → H+ + IDP + UMP  (cytosol)
   Genes: WP_003104936.1